Retinol metabolism in Lactiplantibacillus plantarum
Subsystem of Lactobacillus plantarum strain Lp1612 (Tjmoutinho/Lactobacillus), a genome-scale metabolic model of Lactiplantibacillus plantarum. It holds 4 reactions and 6 genes.
The model file names no subsystems; reactions are grouped by the subsystem or pathway that their identifiers have in BiGG, VMH, KEGG or MetaCyc, so a group may be only a fragment of its pathway.

1. Palmitoyl-CoA:retinol O-acyltransferase, EC 2.3.1.76
   Palmitoyl-CoA + Retinol ⇌ CoA + Retinol palmitate  (cytosol)
   Genes: 1590_._181_._peg_._2537

2. Acyl-CoA:retinol O-acyltransferase, EC 2.3.1.76
   Retinol + Acyl-CoA ⇌ CoA + H+ + Retinyl ester  (cytosol)
   Genes: 1590_._181_._peg_._2537

3. Retinol:NAD+ oxidoreductase, EC 1.1.1.1, 1.1.1.105
   NAD + Retinol ⇌ NADH + H+ + Retinal  (cytosol)
   Genes: 1590_._181_._peg_._1509 or 1590_._181_._peg_._183 or 1590_._181_._peg_._2881 or 1590_._181_._peg_._3133 or 1590_._181_._peg_._496

4. Palmitoyl-CoA:retinol O-acyltransferase, EC 2.3.1.76
   Palmitoyl-CoA + 11-cis-Retinol ⇌ CoA + 11-cis-Retinyl palmitate  (cytosol)
   Genes: 1590_._181_._peg_._2537